One subsystem of Path2Models BMID000000142558, a genome-scale metabolic model of Bacillus amyloliquefaciens IT-45: 23 reactions and 24 genes.
The model assigns no subsystems; reactions are grouped by the KEGG pathway of their KEGG reaction, so a group may be only a fragment of its pathway. Arrows are two-way because the pipeline did not curate directions.

reaction | equation | compartment | EC | gene rule | PMID
Acetoacetate carboxy-lyase (acetone-forming) | H(+) + acetoacetate <-> CO(2) + acetone | intracellular | 4.1.1.4 | KSO_004145 | -
(S)-Methylmalonate semialdehyde:NAD+ oxidoreductase (CoA-propanoylating) | CoA + NAD(+) + (S)-methylmalonate semialdehyde <-> NADH(2-) + CO(2) + propionyl-CoA(4-) | intracellular | 1.2.1.27 | KSO_000700 | -
3-Oxopropanoate:NAD+ oxidoreductase (decarboxylating, CoA-acetylating) | CoA + 3-oxopropanoate + NAD(+) <-> NADH(2-) + CO(2) + acetyl-CoA(4-) | intracellular | 1.2.1.-, 1.2.1.18, 1.2.1.27 | KSO_000700 | -
Acetyl-CoA:acetyl-CoA C-acetyltransferase | CoA + acetoacetyl-CoA(4-) <-> 2 acetyl-CoA(4-) | intracellular | 2.3.1.16, 2.3.1.9 | KSO_008170 or KSO_014590 | -
3-Oxopropanoate:NADP+ oxidoreductase (decarboxylating, CoA-acetylating) | CO(2) + acetyl-CoA(4-) + NADPH <-> CoA + 3-oxopropanoate + NADP(+) | intracellular | 1.2.1.-, 1.2.1.18 | KSO_000700 | -
beta-alanine:2-oxoglutarate aminotransferase | 3-oxopropanoate + L-glutamate <-> beta-alanine zwitterion + 2-oxoglutarate | intracellular | 2.6.1.19, 2.6.1.55 | KSO_018600 | -
L-Alanine:3-oxopropanoate aminotransferase | 3-oxopropanoate + L-alanine zwitterion <-> beta-alanine zwitterion + pyruvate | intracellular | 2.6.1.18 | KSO_018600 | -
(2S,3R)-3-hydroxybutane-1,2,3-tricarboxylate pyruvate-lyase (succinate-forming) | pyruvate + succinate(2-) <-> (2S,3R)-3-hydroxybutane-1,2,3-tricarboxylate | intracellular | 4.1.3.30 | KSO_008195 | -
3-oxopropanoate:NADP+ oxidoreductase (CoA-malonylating) | H(+) + malonyl-CoA(5-) + NADPH <-> CoA + 3-oxopropanoate + NADP(+) | intracellular | 1.2.1.-, 1.2.1.18, 1.2.1.75 | KSO_000700 | -
Acetyl-CoA:carbon-dioxide ligase (ADP-forming) | H(+) + malonyl-CoA(5-) + ADP + phosphate <-> acetyl-CoA(4-) + ATP + bicarbonate | intracellular | 6.4.1.2 | KSO_005900 or KSO_005905 or KSO_008035 or KSO_008040 or KSO_010180 or KSO_010185 | -
Propanoyl-CoA:carbon-dioxide ligase (ADP-forming) | H(+) + (S)-methylmalonyl-CoA(5-) + ADP + phosphate <-> ATP + bicarbonate + propionyl-CoA(4-) | intracellular | 6.4.1.3 | KSO_008285 | -
propanoyl-CoA:phosphate propanoyltransferase | CoA + propanoyl phosphate <-> propionyl-CoA(4-) + phosphate | intracellular | 2.3.1.8, 2.3.1.n10 | KSO_001635 | -
Propionyladenylate:CoA propionyltransferase | H(+) + AMP + propionyl-CoA(4-) <-> CoA + propanoyl-AMP(1-) | intracellular | 6.2.1.1, 6.2.1.17 | KSO_005650 or KSO_005780 | -
ATP:propanoate adenylyltransferase | H(+) + ATP + propionate <-> diphosphate(3-) + propanoyl-AMP(1-) | intracellular | 2.8.3.1, 6.2.1.1, 6.2.1.17 | KSO_005650 or KSO_005780 | -
Acetoacetyl-CoA:acetate CoA-transferase | acetoacetate + acetyl-CoA(4-) <-> acetoacetyl-CoA(4-) + acetate | intracellular | 2.8.3.8 | KSO_009565 | -
3-Oxopropanoate:NAD+ oxidoreductase (decarboxylating, CoA-acetylating) | H(+) + NADH(2-) + (R)-methylmalonyl-CoA(5-) <-> CoA + NAD(+) + (S)-methylmalonate semialdehyde | intracellular | 1.2.1.18 | KSO_000700 | -
2-Hydroxybutyrate:NAD+ oxidoreductase | H(+) + NADH(2-) + 2-oxobutanoate <-> 2-hydroxybutyrate + NAD(+) | intracellular | 1.1.1.27 | KSO_018015 | -
Methylmalonyl-CoA epimerase | (R)-methylmalonyl-CoA(5-) <-> (S)-methylmalonyl-CoA(5-) | intracellular | 5.1.99.1 | KSO_008280 | -
glycerone-phosphate phosphate-lyase (methylglyoxal-forming) | methylglyoxal + phosphate <-> glycerone phosphate | intracellular | 4.2.3.3 | KSO_009105 | -
2-Hydroxybutane-1,2,3-tricarboxylate hydro-lyase | (2R,3S)-2-methylcitrate <-> (Z)-but-2-ene-1,2,3-tricarboxylate + H2O | intracellular | 4.2.1.79 | KSO_008190 | -
ATP:propanoate phosphotransferase | ATP + propionate <-> propanoyl phosphate + ADP | intracellular | 2.7.2.1, 2.7.2.15 | KSO_005825 | -
Succinate:CoA ligase (ADP-forming) | ADP + phosphate + succinyl-CoA(5-) <-> CoA + succinate(2-) + ATP | intracellular | 6.2.1.4, 6.2.1.5 | KSO_011390 or KSO_011395 | -
Succinate:CoA ligase (GDP-forming) | H(+) + CoA + succinate(2-) + GTP <-> GDP(2-) + phosphate + succinyl-CoA(5-) | intracellular | 6.2.1.4 | KSO_011390 or KSO_011395 | -

Genes: KSO_011390, KSO_011395, KSO_008170, KSO_014590, KSO_004145, KSO_008280, KSO_008285, KSO_000700, KSO_018600, KSO_009105, KSO_005900, KSO_005905, KSO_008035, KSO_008040, KSO_010180, KSO_010185, KSO_001635, KSO_008190, KSO_005650, KSO_005780, KSO_005825, KSO_008195, KSO_009565, KSO_018015

Subsystem: Propanoate metabolism